2702.492 (emmamglass/bacterialvaginosis_interactions): Galactose metabolism
Organism: Gardnerella vaginalis
4 reactions and 6 genes.
The model file names no subsystems; reactions are grouped by the subsystem or pathway that their identifiers have in BiGG, VMH, KEGG or MetaCyc, so a group may be only a fragment of its pathway.
Identifiers like gwc:GWCH70_0704 are KEGG genes, often of other species, which seem to stand in for this genome's matching genes.

1. Sucrose Alpha-Glucohydrolase, EC 3.2.1.10, 3.2.1.20, 3.2.1.26
   Sucrose + H2O <=> D-Fructose + ALPHA-D-GLUCOSE  (cytosol)
   Genes: gwc:GWCH70_0704 or gva:HMPREF0424_1332

2. Lactose galactohydrolase, EC 3.2.1.108
   beta-Lactose + H2O <=> beta D-Galactose + ALPHA-D-GLUCOSE  (cytosol)
   Genes: bbf:BBB_0459

3. 4-epimerase, EC 5.1.3.2
   UDP-glucose <=> UDP-galactose  (cytosol)
   Genes: gva:HMPREF0424_1119

4. UDP-D-galactopyranose furanomutase, EC 5.4.99.9
   UDP-galactose <=> UDP-D-galacto-1,4-furanose  (cytosol)
   Genes: gva:HMPREF0424_1179 or lacy:A4V08_23345

Genes: gva:HMPREF0424_1179, lacy:A4V08_23345, gwc:GWCH70_0704, gva:HMPREF0424_1332, bbf:BBB_0459, gva:HMPREF0424_1119